One subsystem of 2702.481 (emmamglass/bacterialvaginosis_interactions), a genome-scale metabolic model of Gardnerella vaginalis: 9 reactions and 11 genes.
The model file names no subsystems; reactions are grouped by the subsystem or pathway that their identifiers have in BiGG, VMH, KEGG or MetaCyc, so a group may be only a fragment of its pathway.
Identifiers like gvg:HMPREF0421_20588 are KEGG genes, often of other species, which seem to stand in for this genome's matching genes.

1. ARGSS, EC 6.3.4.5
   Citrulline + ATP + L-Aspartate -> L-Argininosuccinate + PPi + AMP + 2 H+  (cytosol)
   Genes: gvg:HMPREF0421_20588

2. 2-(Nomega-L-arginino)succinate arginine-lyase (fumarate-forming), EC 4.3.2.1
   L-Argininosuccinate <-> L-Arginine + Fumarate  (cytosol)
   Genes: gvg:HMPREF0421_20589

3. Glutamate-Ammonia Ligase, EC 6.3.1.2
   ATP + NH3 + L-Glutamate -> ADP + Phosphate + L-Glutamine + H+  (cytosol)
   Genes: gva:HMPREF0424_1112 or gvg:HMPREF0421_20432

4. GLUN, EC 3.5.1.2, 3.5.1.38, 6.3.5.4
   H2O + L-Glutamine -> NH3 + L-Glutamate  (cytosol)
   Genes: gvg:HMPREF0421_20758 or haxi:HAALTHF_04080n or gvg:HMPREF0421_20757

5. ALT, EC 2.6.1.2
   2-Oxoglutarate + L-Alanine <-> Pyruvate + L-Glutamate  (cytosol)
   Genes: gvg:HMPREF0421_20798

6. 2-oxoglutarate-glutamate aminotransferase, EC 2.6.1.1
   2-Oxoglutarate + L-Aspartate <-> L-Glutamate + Oxaloacetate  (cytosol)
   Genes: gvg:HMPREF0421_20325

7. GOGAT, EC 1.4.1.13
   NADP + 2 L-Glutamate <-> NADPH + 2-Oxoglutarate + L-Glutamine + H+  (cytosol)
   Genes: dtu:Dtur_1068

8. Glutamate Dehydrogenase 2, EC 1.4.1.3, 1.4.1.4
   H2O + NADP + L-Glutamate <-> NADPH + NH3 + 2-Oxoglutarate + H+  (cytosol)
   Genes: dtu:Dtur_1068

9. Glucosamine--Fructose-6-Phosphate Aminotransferase (Isomerizing), EC 2.6.1.16
   L-Glutamine + D-fructose-6-phosphate <-> L-Glutamate + D-Glucosamine phosphate  (cytosol)
   Genes: gvh:HMPREF9231_0647

Subsystem: Alanine, aspartate and glutamate metabolism